SRR9205827.asm1 (Gibbons-Lab/2021_microbiome_course_data): Nucleotide Salvage Pathway
Organism: an organism or community that the file does not name
118 reactions and 58 genes.
The model file names no subsystems; reactions are grouped by the subsystem or pathway that their identifiers have in BiGG, VMH, KEGG or MetaCyc, so a group may be only a fragment of its pathway.

reaction | equation | compartment | EC | gene rule | PMID
3NTD4pp: 3'-nucleotidase (CMP) (periplasm) | 3 CMP + H2O => Cytidine + Phosphate | periplasm | 3.1.3.6 | k141_107_123 | -
3NTD7pp: 3'-nucleotidase (AMP) (periplasm) | 3 AMP + H2O => Adenosine + Phosphate | periplasm | 3.1.3.6 | k141_107_123 | -
ADK1: Adenylate kinase | AMP + ATP <=> 2 ADP | cytosol | 2.7.4.3 | k141_68_58 | -
ADK3: Adentylate kinase (GTP) | AMP + GTP <=> ADP + GDP | cytosol | 2.7.4.10, 2.7.4.4 | k141_68_58 | -
ADNCYC: Adenylate cyclase | ATP => CAMP + Diphosphate | cytosol | 4.6.1.1 | - | -
PDE1: 3',5'-cyclic-nucleotide phosphodiesterase | CAMP + H2O => AMP + H+ | cytosol | 3.1.4.17, 3.1.4.53 | k141_84_71 | -
ADPRDP: ADPribose diphosphatase | ADPribose + H2O => AMP + 2 H+ + Alpha-D-Ribose 5-phosphate | cytosol | 3.6.1.13 | k141_4_255 | -
AMPN: AMP nucleosidase | AMP + H2O => Adenine + Alpha-D-Ribose 5-phosphate | cytosol | 3.2.2.4 | k141_35_11 | -
ADPT: Adenine phosphoribosyltransferase | Adenine + 5-Phospho-alpha-D-ribose 1-diphosphate => AMP + Diphosphate | cytosol | 2.4.2.7, 2.4.2.8 | k141_68_59 or k141_72_376 or k141_99_185 or k141_9_87 | -
PUNP1: Purine-nucleoside phosphorylase (Adenosine) | Adenosine + Phosphate <=> Adenine + Alpha-D-Ribose 1-phosphate | cytosol | 2.4.2.1 | k141_117_74 or k141_32_14 | -
PUNP2: Purine-nucleoside phosphorylase (Deoxyadenosine) | Deoxyadenosine + Phosphate <=> 2-Deoxy-D-ribose 1-phosphate + Adenine | cytosol | 2.4.2.1 | k141_117_74 or k141_32_14 | -
DURIPP: Deoxyuridine phosphorylase | Deoxyuridine + Phosphate <=> 2-Deoxy-D-ribose 1-phosphate + Uracil | cytosol | 2.4.2.1, 2.4.2.2, 2.4.2.3, 2.4.2.4 | k141_117_74 or k141_32_14 | -
PUNP4: Purine-nucleoside phosphorylase (Deoxyguanosine) | Deoxyguanosine + Phosphate <=> 2-Deoxy-D-ribose 1-phosphate + Guanine | cytosol | 2.4.2.1, 2.4.2.4 | k141_117_74 or k141_32_14 | -
PUNP6: Purine-nucleoside phosphorylase (Deoxyinosine) | Deoxyinosine + Phosphate <=> 2-Deoxy-D-ribose 1-phosphate + Hypoxanthine | cytosol | 2.4.2.1, 2.4.2.4 | k141_117_74 or k141_32_14 | -
TMDPP: Thymidine phosphorylase | Phosphate + Thymidine <=> 2-Deoxy-D-ribose 1-phosphate + Thymine | cytosol | 2.4.2.2, 2.4.2.4 | k141_117_74 | -
HXPRT: Hypoxanthine phosphoribosyltransferase (Hypoxanthine) | Hypoxanthine + 5-Phospho-alpha-D-ribose 1-diphosphate => IMP + Diphosphate | cytosol | 2.4.2.8 | k141_68_59 | -
NTD11: 5'-nucleotidase (IMP) | H2O + IMP => Inosine + Phosphate | cytosol | 3.1.3.5, 3.1.3.99 | k141_107_123 | -
PUNP5: Purine-nucleoside phosphorylase (Inosine) | Inosine + Phosphate <=> Hypoxanthine + Alpha-D-Ribose 1-phosphate | cytosol | 2.4.2.1, 2.4.2.15 | k141_117_74 or k141_32_14 | -
PUNP3: Purine-nucleoside phosphorylase (Guanosine) | Guanosine + Phosphate <=> Guanine + Alpha-D-Ribose 1-phosphate | cytosol | 2.4.2.1, 2.4.2.15 | k141_117_74 or k141_32_14 | -
GUAD: Guanine deaminase | Guanine + H2O + H+ => Ammonium + Xanthine | cytosol | 3.5.4.3 | k141_23_38 | -
PUNP7: Purine-nucleoside phosphorylase (Xanthosine) | Phosphate + Xanthosine <=> Alpha-D-Ribose 1-phosphate + Xanthine | cytosol | 2.4.2.-, 2.4.2.1 | k141_117_74 | -
XPPT: Xanthine phosphoribosyltransferase | 5-Phospho-alpha-D-ribose 1-diphosphate + Xanthine => Diphosphate + Xanthosine 5'-phosphate | cytosol | 2.4.2.22, 2.4.2.8 | k141_68_59 or k141_9_87 | -
NTD10: 5'-nucleotidase (XMP) | H2O + Xanthosine 5'-phosphate => Phosphate + Xanthosine | cytosol | 3.1.3.5 | k141_107_123 or k141_120_33 | -
GUAPRT: Guanine phosphoribosyltransferase | Guanine + 5-Phospho-alpha-D-ribose 1-diphosphate => GMP + Diphosphate | cytosol | 2.4.2.22, 2.4.2.7, 2.4.2.8 | k141_68_59 or k141_72_376 or k141_99_185 | -
GK1: Guanylate kinase (GMP:ATP) | ATP + GMP <=> ADP + GDP | cytosol | 2.7.4.8 | k141_36_117 | -
NTD9: 5'-nucleotidase (GMP) | GMP + H2O => Guanosine + Phosphate | cytosol | 3.1.3.5 | k141_107_123 or k141_120_33 | -
DURADx: Dihydrouracil dehydrogenase (NAD) | 5,6-dihydrouracil + NAD+ <=> H+ + NADH + Uracil | cytosol | 1.3.1.1 | k141_79_61 | -
UPPRT: Uracil phosphoribosyltransferase | 5-Phospho-alpha-D-ribose 1-diphosphate + Uracil => Diphosphate + UMP | cytosol | 2.4.2.9 | k141_4_324 | -
NTD2: 5'-nucleotidase (UMP) | H2O + UMP => Phosphate + Uridine | cytosol | 3.1.3.5 | k141_107_123 or k141_120_33 | -
URIK1: Uridine kinase  ATPUridine | ATP + Uridine => ADP + H+ + UMP | cytosol | 2.7.1.213, 2.7.1.48 | k141_120_62 or k141_137_83 | -
UMPK: UMP kinase | ATP + UMP <=> ADP + UDP | cytosol | 2.7.4.14, 2.7.4.22, 2.7.4.4 | k141_129_97 or k141_36_3 or k141_79_59 or (k141_129_97 and k141_36_3) | -
URIK2: Uridine kinase (GTP:Uridine) | GTP + Uridine => GDP + H+ + UMP | cytosol | 2.7.1.48 | k141_120_62 or k141_137_83 | -
AP4AS: Ap4A synthetase | 2 ATP + H+ => P1,P4-Bis(5'-adenosyl) tetraphosphate + Diphosphate | cytosol | 2.7.7 | k141_129_284 or k141_96_167 | -
AP4AH: Ap4A hydrolase | P1,P4-Bis(5'-adenosyl) tetraphosphate + H2O => 2 ADP + 2 H+ | cytosol | 3.6.1.41 | - | -
ATPHs: ATP amine hydrolysis (spontaneous) | ATP + H2O + H+ => ITP + Ammonium | cytosol | 3.5.4.17, 3.5.4.18 | none (spontaneous) | -
ADK4: Adentylate kinase (ITP) | AMP + ITP <=> ADP + IDP | cytosol | - | k141_68_58 | -
NTP10: Nucleoside-triphosphatase (ITP) | H2O + ITP => H+ + IDP + Phosphate | cytosol | 3.6.1.5 | k141_129_87 | -
NTPP9: Nucleoside triphosphate pyrophosphorylase (itp) | H2O + ITP => H+ + IMP + Diphosphate | cytosol | 3.6.1.-, 3.6.1.8, 3.6.1.9 | k141_68_102 or k141_99_39 | -
CSND: Cytosine deaminase | Cytosine + H2O + H+ => Ammonium + Uracil | cytosol | 3.5.4.1 | k141_129_105 | -
CYTK1: Cytidylate kinase (CMP) | ATP + CMP <=> ADP + CDP | cytosol | 2.7.4.14, 2.7.4.25 | k141_36_3 or k141_79_59 | -
NDPK3: Nucleoside-diphosphate kinase (ATP:CDP) | ATP + CDP <=> ADP + CTP | cytosol | 2.7.4.6 | k141_107_222 or k141_68_58 | -
NTP5: Nucleoside-triphosphatase (CTP) | CTP + H2O => CDP + H+ + Phosphate | cytosol | 3.6.1.15, 3.6.1.5 | k141_129_87 | -
PYK4: Pyruvate kinase(4) | CDP + H+ + Phosphoenolpyruvate => CTP + Pyruvate | cytosol | 2.7.1.40 | k141_4_205 | -
NTPP4: Nucleoside triphosphate pyrophosphorylase (ctp) | CTP + H2O => CMP + H+ + Diphosphate | cytosol | 3.6.1.65, 3.6.1.8, 3.6.1.9 | k141_107_153 or k141_68_102 | -
RNTR3: Ribonucleoside triphosphate reductase  CTP | CTP + Reduced thioredoxin => DCTP + H2O + Oxidized thioredoxin | cytosol | 1.17.4.2 | k141_129_120 or k141_36_101 | -
DCTPD: DCTP deaminase | DCTP + H2O + H+ => DUTP + Ammonium | cytosol | 3.5.4.13 | k141_79_45 | -
DUTPDP: DUTP diphosphatase | DUTP + H2O => DUMP + H+ + Diphosphate | cytosol | 3.6.1.-, 3.6.1.23, 3.6.1.9 | k141_68_102 or k141_72_119 | -
NTD1: 5'-nucleotidase (dUMP) | DUMP + H2O => Deoxyuridine + Phosphate | cytosol | 3.1.3.5, 3.1.3.89 | k141_107_123 or k141_120_33 | -
DURIK1: Deoxyuridine kinase (ATP:Deoxyuridine) | ATP + Deoxyuridine => ADP + DUMP + H+ | cytosol | 2.7.1.145, 2.7.1.21 | k141_129_62 | -
TMDS: Thymidylate synthase | DUMP + 5,10-Methylenetetrahydrofolate => 7,8-Dihydrofolate + DTMP | cytosol | 2.1.1.45 | k141_36_24 | -
DTMPK: DTMP kinase | ATP + DTMP <=> ADP + DTDP | cytosol | 2.7.4.12, 2.7.4.13, 2.7.4.9 | - | -
NDPK4: Nucleoside-diphosphate kinase (ATP:dTDP) | ATP + DTDP <=> ADP + DTTP | cytosol | 2.7.4.6 | k141_107_222 or k141_68_58 | -
NTPP7: Nucleoside triphosphate pyrophosphorylase (dttp) | DTTP + H2O => DTMP + H+ + Diphosphate | cytosol | 3.6.1.19, 3.6.1.9 | k141_140_53 or k141_68_102 | -
NTD5: 5'-nucleotidase (dTMP) | DTMP + H2O => Phosphate + Thymidine | cytosol | 3.1.3.35, 3.1.3.5, 3.1.3.89 | k141_107_123 or k141_120_33 | -
TMDK1: Thymidine kinase (ATP:thymidine) | ATP + Thymidine => ADP + DTMP + H+ | cytosol | 2.7.1.145, 2.7.1.21 | k141_129_62 | -
URIDK2r: Uridylate kinase (dUMP) | ATP + DUMP <=> ADP + DUDP | cytosol | 2.7.4.13, 2.7.4.4, 2.7.4.9 | k141_129_97 or k141_36_3 | -
NDPK6: Nucleoside-diphosphate kinase (ATP:dUDP) | ATP + DUDP <=> ADP + DUTP | cytosol | 2.7.4.6 | k141_107_222 or k141_68_58 | -
NDPK7: Nucleoside-diphosphate kinase (ATP:dCDP) | ATP + DCDP <=> ADP + DCTP | cytosol | 2.7.4.6 | k141_107_222 or k141_68_58 | -
NTPP3: Nucleoside triphosphate pyrophosphorylase (dctp) | DCTP + H2O => DCMP + H+ + Diphosphate | cytosol | 3.6.1.12, 3.6.1.65, 3.6.1.9 | k141_107_153 or k141_68_102 | -
CYTK2: Cytidylate kinase (dCMP) | ATP + DCMP <=> ADP + DCDP | cytosol | 2.7.4.13, 2.7.4.14, 2.7.4.25 | k141_36_3 | -
NTD3: 5'-nucleotidase (dCMP) | DCMP + H2O => Deoxycytidine + Phosphate | cytosol | 3.1.3.5, 3.1.3.89 | k141_107_123 or k141_120_33 | -
DCYTD: Deoxycytidine deaminase | Deoxycytidine + H2O + H+ => Deoxyuridine + Ammonium | cytosol | 3.5.4.5 | k141_79_45 | -
RNTR3c: Ribonucleoside-triphosphate reductase (CTP) (flavodoxin) | CTP + Flavodoxin (reduced) - obsolete => DCTP + Flavodoxin (oxidized) - obsolete + H2O | cytosol | - | k141_36_101 or (k141_23_33 and k141_36_101) or (k141_36_101 and k141_96_71) | -
RNDR3: Ribonucleoside-diphosphate reductase (CDP) | CDP + Reduced thioredoxin => DCDP + H2O + Oxidized thioredoxin | cytosol | 1.17.4.1 | k141_129_120 or k141_129_179 or k141_137_46 or k141_40_44 or k141_96_10 or (k141_129_120 and k141_40_44) or (k141_137_46 and k141_40_44) | -
DGUNC: Diguanylate cyclase | 2 GTP => Cyclic diguanosine monophosphate + 2 Diphosphate | cytosol | - | k141_104_44 or k141_49_2 or k141_78_11 or k141_96_281 or k141_96_78 | -
GTPH1: GTP diphosphohydrolase | GTP + 2 H2O => GMP + 2 H+ + 2 Phosphate | cytosol | 3.6.1.5 | k141_107_128 | -
GTPHs: GTP amine hydrolysis (spontaneous) | GTP + H2O + H+ => Ammonium + XTP | cytosol | - | none (spontaneous) | -
NTPP11: Nucleoside triphosphate pyrophosphorylase (xtp) | H2O + XTP => H+ + Diphosphate + Xanthosine 5'-phosphate | cytosol | 3.6.1.-, 3.6.1.66 | k141_68_102 or k141_99_39 | -
GUACYC: Guanylate cyclase | GTP => 3',5'-Cyclic GMP + Diphosphate | cytosol | 4.6.1.1, 4.6.1.2 | k141_96_78 | -
PDE4: 3',5'-cyclic-nucleotide phosphodiesterase | 3',5'-Cyclic GMP + H2O => GMP + H+ | cytosol | 3.1.4.17, 3.1.4.35 | k141_84_71 | -
LDGUNPD: Linear diguanylate phosphodiesterase | 5-Phosphoguanylyl(3->5)guanosine + H2O => 2 GMP + H+ | cytosol | - | - | -
NDPK1: Nucleoside-diphosphate kinase (ATP:GDP) | ATP + GDP <=> ADP + GTP | cytosol | 2.7.4.6 | k141_107_222 or k141_68_58 | -
NDPK2: Nucleoside-diphosphate kinase (ATP:UDP) | ATP + UDP <=> ADP + UTP | cytosol | 2.7.4.6 | k141_107_222 or k141_68_58 | -
NTPP8: Nucleoside triphosphate pyrophosphorylase (utp) | H2O + UTP => H+ + Diphosphate + UMP | cytosol | 3.6.1.8, 3.6.1.9 | k141_140_53 or k141_68_102 | -
RNTR4: Ribonucleoside triphosphate reductase  UTP | Reduced thioredoxin + UTP => DUTP + H2O + Oxidized thioredoxin | cytosol | 1.17.4.2 | k141_129_120 or k141_36_101 | -
RNTR4c: Ribonucleoside-triphosphate reductase (UTP) (flavodoxin) | Flavodoxin (reduced) - obsolete + UTP => DUTP + Flavodoxin (oxidized) - obsolete + H2O | cytosol | - | k141_36_101 or (k141_23_33 and k141_36_101) or (k141_36_101 and k141_96_71) | -
NNATr: Nicotinate-nucleotide adenylyltransferase | ATP + H+ + Nicotinate D-ribonucleotide <=> Deamino-NAD+ + Diphosphate | cytosol | 2.7.7.1, 2.7.7.18 | k141_36_118 | -
NTD10pp: 5'-nucleotidase (XMP) | H2O + Xanthosine 5'-phosphate => Phosphate + Xanthosine | periplasm | 3.1.3.5 | k141_120_33 | -
NTD12pp: 5'-nucleotidase (dIMP) (periplasm) | DIMP C10H12N4O7P + H2O => Deoxyinosine + Phosphate | periplasm | - | k141_120_33 | -
NTD1pp: 5'-nucleotidase (dUMP) | DUMP + H2O => Deoxyuridine + Phosphate | periplasm | 3.1.3.5, 3.1.3.89 | k141_120_33 | -
NTD2pp: 5'-nucleotidase (UMP) | H2O + UMP => Phosphate + Uridine | periplasm | 3.1.3.5 | k141_120_33 | -
NTD3pp: 5'-nucleotidase (dCMP) | DCMP + H2O => Deoxycytidine + Phosphate | periplasm | 3.1.3.5, 3.1.3.89 | k141_120_33 | -
NTD4: 5'-nucleotidase (CMP) | CMP + H2O => Cytidine + Phosphate | cytosol | 3.1.3.5, 3.1.3.91 | k141_107_123 or k141_120_33 | -
CYTDK1: ATP:cytidine 5'-phosphotransferase | ATP + Cytidine => ADP + CMP + H+ | cytosol | 2.7.1.213, 2.7.1.48 | k141_120_62 or k141_137_83 | -
CYTDK2: Cytidine kinase (GTP) | Cytidine + GTP => CMP + GDP + H+ | cytosol | 2.7.1.213, 2.7.1.48 | k141_120_62 or k141_137_83 | -
NTD5pp: 5'-nucleotidase (dTMP) | DTMP + H2O => Phosphate + Thymidine | periplasm | 3.1.3.35, 3.1.3.5, 3.1.3.89 | k141_120_33 | -
NTD6pp: 5'-nucleotidase (dAMP) | DAMP + H2O => Deoxyadenosine + Phosphate | periplasm | 3.1.3.5, 3.1.3.89 | k141_120_33 | -
NTD7: 5'-nucleotidase (AMP) | AMP + H2O => Adenosine + Phosphate | cytosol | 3.1.3.5 | k141_107_123 or k141_120_33 | -
ADA: Adenosine deaminase | Adenosine + H2O + H+ => Inosine + Ammonium | cytosol | 3.5.4.4 | k141_129_105 | -
ADNK1: Adenosine kinase | Adenosine + ATP => ADP + AMP + H+ | cytosol | 2.7.1.20, 2.7.1.74 | k141_4_314 or k141_68_58 | -
NTD8pp: 5'-nucleotidase (dGMP) | DGMP + H2O => Deoxyguanosine + Phosphate | periplasm | 3.1.3.5, 3.1.3.89 | k141_120_33 | -
NTP3: Nucleoside-triphosphatase (GTP) | GTP + H2O => GDP + H+ + Phosphate | cytosol | 3.6.1.15, 3.6.1.5, 3.6.5.1, 3.6.5.2, 3.6.5.3, 3.6.5.4, 3.6.5.5, 3.6.5.6 | k141_107_108 or k141_129_80 or k141_129_87 or k141_131_52 or k141_72_66 or (k141_129_157 and k141_131_52 and k141_131_64 and k141_99_39) | -
NTPP2: Nucleoside triphosphate pyrophosphorylase (gtp) | GTP + H2O => GMP + H+ + Diphosphate | cytosol | 3.6.1.-, 3.6.1.8, 3.6.1.9 | k141_4_255 or k141_68_102 | -
NTPP6: Nucleoside triphosphate pyrophosphorylase (atp) | ATP + H2O => AMP + H+ + Diphosphate | cytosol | 3.6.1.8, 3.6.1.9 | k141_68_102 | -
NTPTP2: Nucleoside triphosphate tripolyhydrolase | GTP + H2O => Guanosine + Inorganic triphosphate | cytosol | - | k141_72_118 | -
PYK2: Pyruvate kinase(2) | H+ + Phosphoenolpyruvate + UDP => Pyruvate + UTP | cytosol | 2.7.1.40 | k141_4_205 | -
PYK3: Pyruvate kinase(3) | GDP + H+ + Phosphoenolpyruvate => GTP + Pyruvate | cytosol | 2.7.1.40 | k141_4_205 | -
RNDR1: Ribonucleoside-diphosphate reductase (ADP) | ADP + Reduced thioredoxin => DADP + H2O + Oxidized thioredoxin | cytosol | 1.17.4.1 | k141_129_120 or k141_129_179 or k141_137_46 or k141_40_44 or k141_96_10 or (k141_129_120 and k141_40_44) or (k141_137_46 and k141_40_44) | -
DADK: Deoxyadenylate kinase | ATP + DAMP <=> ADP + DADP | cytosol | 2.7.4.11, 2.7.4.13, 2.7.4.3 | k141_68_58 | -
NDPK8: Nucleoside-diphosphate kinase (ATP:dADP) | ATP + DADP <=> ADP + DATP | cytosol | 2.7.4.6 | k141_107_222 or k141_68_58 | -
DATPHs: DATP amine hydrolysis (spontaneous) | DATP + H2O + H+ => DITP(4-) + Ammonium | cytosol | - | none (spontaneous) | -
NTP11: Nucleoside-triphosphatase (dITP) | DITP(4-) + H2O => DIDP; 2'-deoxyinosine-5'-diphosphate(3-) + H+ + Phosphate | cytosol | - | k141_99_39 | -
NTPP10: Nucleoside triphosphate pyrophosphorylase (ditp) | DITP(4-) + H2O => DIMP C10H12N4O7P + H+ + Diphosphate | cytosol | 3.6.1.-, 3.6.1.66 | k141_68_102 or k141_99_39 | -
NTD12: 5'-nucleotidase (dIMP) | DIMP C10H12N4O7P + H2O => Deoxyinosine + Phosphate | cytosol | - | k141_107_123 | -
NTPP5: Nucleoside triphosphate pyrophosphorylase (datp) | DATP + H2O => DAMP + H+ + Diphosphate | cytosol | 3.6.1.19, 3.6.1.9 | k141_68_102 | -
NTD6: 5'-nucleotidase (dAMP) | DAMP + H2O => Deoxyadenosine + Phosphate | cytosol | 3.1.3.5, 3.1.3.89 | k141_107_123 or k141_120_33 | -
DADA: Deoxyadenosine deaminase | Deoxyadenosine + H2O + H+ => Deoxyinosine + Ammonium | cytosol | 3.5.4.4 | k141_129_105 | -
RNDR2: Ribonucleoside-diphosphate reductase (GDP) | GDP + Reduced thioredoxin => DGDP + H2O + Oxidized thioredoxin | cytosol | 1.17.4.1 | k141_129_120 or k141_129_179 or k141_137_46 or k141_40_44 or k141_96_10 or (k141_129_120 and k141_40_44) or (k141_137_46 and k141_40_44) | -
DGK1: Deoxyguanylate kinase (dGMP:ATP) | ATP + DGMP <=> ADP + DGDP | cytosol | 2.7.4.12, 2.7.4.13, 2.7.4.8 | k141_36_117 | -
NDPK5: Nucleoside-diphosphate kinase (ATP:dGDP) | ATP + DGDP <=> ADP + DGTP | cytosol | 2.7.4.6 | k141_107_222 or k141_68_58 | -
NTPP1: Nucleoside triphosphate pyrophosphorylase (dgtp) | DGTP + H2O => DGMP + H+ + Diphosphate | cytosol | 3.6.1.-, 3.6.1.19, 3.6.1.9 | k141_4_255 or k141_68_102 | -
NTD8: 5'-nucleotidase (dGMP) | DGMP + H2O => Deoxyguanosine + Phosphate | cytosol | 3.1.3.5, 3.1.3.89 | k141_107_123 or k141_120_33 | -
NTPTP1: Nucleoside triphosphate tripolyhydrolase | DGTP + H2O => Deoxyguanosine + Inorganic triphosphate | cytosol | 3.1.5.1 | k141_72_118 | -
RNDR4: Ribonucleoside-diphosphate reductase (UDP) | Reduced thioredoxin + UDP => DUDP + H2O + Oxidized thioredoxin | cytosol | 1.17.4.1 | k141_129_120 or k141_129_179 or k141_137_46 or k141_40_44 or k141_96_10 or (k141_129_120 and k141_40_44) or (k141_137_46 and k141_40_44) | -
RNTR1: Ribonucleoside triphosphate reductase  ATP | ATP + Reduced thioredoxin => DATP + H2O + Oxidized thioredoxin | cytosol | 1.17.4.2 | k141_129_120 or k141_36_101 | -
RNTR1c: Ribonucleoside-triphosphate reductase (ATP) (flavodoxin) | ATP + Flavodoxin (reduced) - obsolete => DATP + Flavodoxin (oxidized) - obsolete + H2O | cytosol | - | k141_36_101 or (k141_23_33 and k141_36_101) or (k141_36_101 and k141_96_71) | -
RNTR2: Ribonucleoside triphosphate reductase  GTP | GTP + Reduced thioredoxin => DGTP + H2O + Oxidized thioredoxin | cytosol | 1.17.4.2 | k141_129_120 or k141_36_101 | -
RNTR2c: Ribonucleoside-triphosphate reductase (GTP) (flavodoxin) | Flavodoxin (reduced) - obsolete + GTP => DGTP + Flavodoxin (oxidized) - obsolete + H2O | cytosol | - | k141_36_101 or (k141_23_33 and k141_36_101) or (k141_36_101 and k141_96_71) | -

Genes: k141_107_123, k141_129_105, k141_68_58, k141_4_314, k141_4_255, k141_68_59, k141_72_376, k141_99_185, k141_9_87, k141_35_11, k141_129_284, k141_96_167, k141_120_62, k141_137_83, k141_36_3, k141_79_59, k141_79_45, k141_36_117, k141_104_44, k141_49_2, k141_78_11, k141_96_281, k141_96_78, k141_79_61, k141_129_62, k141_117_74, k141_32_14, k141_68_102, k141_72_119, k141_107_128, k141_23_38, k141_107_222, k141_36_118, k141_120_33, k141_129_87, k141_99_39, k141_107_108, k141_129_80, k141_131_52, k141_72_66, k141_129_157, k141_131_64, k141_107_153, k141_140_53, k141_72_118, k141_84_71, k141_4_205, k141_129_120, k141_129_179, k141_137_46, k141_40_44, k141_96_10, k141_36_101, k141_23_33, k141_96_71, k141_36_24, k141_129_97, k141_4_324